Glycerolipid metabolism in an organism or community that the file does not name
Subsystem of lane122s000540_bin.1.p (franciscozorrilla/soil_auxo), a genome-scale metabolic model of an organism or community that the file does not name. It holds 3 reactions and 6 genes.
The model file names no subsystems; reactions are grouped by the subsystem or pathway that their identifiers have in BiGG, VMH, KEGG or MetaCyc, so a group may be only a fragment of its pathway.

- D-Glyceraldehyde + H+ + NADPH <=> Glycerol + NADP+ in the cytosol. Alcohol dehydrogenase  glycerol  NADP (EC 1.1.1.2, 1.1.1.21, 1.1.1.372, 1.1.1.72), encoded by NODE_58_length_43876_cov_17_129889_4 or NODE_7_length_170295_cov_15_512772_15.
- ATP + Dihydroxyacetone => ADP + Dihydroxyacetone phosphate + H+ in the cytosol. Dihydroxyacetone kinase (EC 2.7.1.29), encoded by NODE_40_length_63422_cov_16_964670_40 or NODE_52_length_50075_cov_15_054082_16.
- D-Glyceraldehyde + H2O + NAD+ => (R)-Glycerate + 2 H+ + NADH in the cytosol. D-Glyceraldehyde dehydrogenase (EC 1.2.1.3), encoded by NODE_100_length_19822_cov_16_453836_2 or NODE_55_length_44762_cov_16_567036_34.

Genes: NODE_58_length_43876_cov_17_129889_4, NODE_7_length_170295_cov_15_512772_15, NODE_40_length_63422_cov_16_964670_40, NODE_52_length_50075_cov_15_054082_16, NODE_100_length_19822_cov_16_453836_2, NODE_55_length_44762_cov_16_567036_34